Exchange and demand reactions in Lactobacillus sp. wkB8
Subsystem of Lactobacillus sp. wkB8 (Tjmoutinho/Lactobacillus), a genome-scale metabolic model of Lactobacillus sp. wkB8. It holds 99 reactions.

Boundary reactions, extracellular, both ways: L-methionine R-oxide; Pb; Glycine; H+; L-alanylglycine; ala-L-Thr-L; ala-L-glu-L; Salicin; Cd2+; GLUM; D-Fructose; Glycerol-3-phosphate; H2O; Cu2+; D-Mannitol; Cys-Gly; Maltose; Glycerol; Gly-Met; Phosphate; L-Methionine; Choline sulfate; Zn2+; Choline; ala-L-asp-L; Sucrose; Dulcose; Gly-Phe; D-Serine; L-Serine; D-Methionine; N-Acetyl-D-glucosamine; Butyro-betaine; Gly-Cys; Ursin; XAN; Gly-Gln; Allantoin; Riboflavin; Sorbitol; D-Alanine; Cytosine; Mg; L-Malate; Na+; D-Mannose; Thiamin; Thyminose; BET; Gly-Tyr; fe3; Co2+; ARSENOBETAINE; L-Methionine S-oxide; 2-Oxoglutarate; Hg2+; Ala-Leu; gly-asp-L; D-Glucose; TRHL; D-Ribose; HYXN; crotonobetaine; gly-pro-L; Gly-Leu; O2; gly-glu-L; Ala-Gln; Uracil; met-L-ala-L; gly-asn-L; K+; Ala-His; CELB; CO2; dGTP; CoA; Putrescine; meso-2,6-Diaminopimelate; Folate; Dephospho-CoA; L-Isoleucine; Nicotinamide ribonucleotide; Ca2+; Citrate; Cl-; Heme; L-Valine; Palmitate; Sulfate; Menaquinone 7; L-Lysine; Spermidine; L-Tryptophan; Thymidine; L-Arginine; Mn2+; ocdca.
Boundary reactions, cytosol, both ways: Biomass.